One subsystem of Anaeromyxobacter_dehalogenans_2CP-C_SEED_model (yw595/SEED), a genome-scale metabolic model of Anaeromyxobacter dehalogenans: 7 reactions and 9 genes.

1. Phosphoenolpyruvate:D-erythrose-4-phosphate, EC 4.1.2.15
   H2O + Phosphoenolpyruvate + D-Erythrose4-phosphate → Phosphate + H+ + DAHP  (cytosol)
   Genes: (peg.2100) or (peg.2946) or (peg.4045)

2. 2-Dehydro-3-deoxy-D-arabino-heptonate 7-phosphate phosphate-lyase, EC 4.2.3.4
   DAHP → Phosphate + H+ + 5-Dehydroquinate  (cytosol)
   Genes: peg.187

3. 3-Dehydroquinate hydro-lyase, EC 4.2.1.10
   5-Dehydroquinate → H2O + 3-Dehydroshikimate  (cytosol)
   Genes: peg.188

4. Shikimate:NADP+ 5-oxidoreductase, EC 1.1.1.282
   NADP + Shikimate ⇌ NADPH + H+ + 3-Dehydroshikimate  (cytosol)
   Genes: peg.184

5. ATP:shikimate 3-phosphotransferase, EC 2.7.1.71
   ATP + Shikimate ⇌ ADP + 3-phosphoshikimate  (cytosol)
   Genes: peg.186

6. Phosphoenolpyruvate:3-phosphoshikimate, EC 2.5.1.19
   Phosphoenolpyruvate + 3-phosphoshikimate ⇌ Phosphate + H+ + 5-O--1-Carboxyvinyl-3-phosphoshikimate  (cytosol)
   Genes: peg.183

7. 5-O-(1-Carboxyvinyl)-3-phosphoshikimate phosphate-lyase, EC 4.2.3.5
   5-O--1-Carboxyvinyl-3-phosphoshikimate → Phosphate + H+ + Chorismate  (cytosol)
   Genes: peg.185

Subsystem: Common Pathway For Synthesis of Aromatic Compounds (DAHP synthase to chorismate)